A KEGG organism pathway
Organism: Bacillus licheniformis ATCC 14580 (Prokaryotes > Bacteria > Bacilli > Bacillus) (part 2 of 2)
Derived from the reference map by orthology, which does not show that the pathway is active here.

Reaction sequence 12:
3. Precursor Z => Molybdopterin. Precursor Z + 2 Thiocarboxy-[sulfur-carrier protein] <=> Molybdopterin + 2 Sulfur-carrier protein (R09395, EC 2.8.1.12). Catalysed by molybdopterin synthase catalytic subunit: moaE (BL00554).
4. Molybdopterin => Adenylated molybdopterin. ATP + Molybdopterin <=> Diphosphate + Adenylated molybdopterin (R09726, EC 2.7.7.75). Catalysed by molybdopterin adenylyltransferase: moaB (BL00418).
5. Adenylated molybdopterin => Molybdoenzyme molybdenum cofactor. Adenylated molybdopterin + Molybdate <=> Molybdoenzyme molybdenum cofactor + AMP + H2O (R09735, EC 2.10.1.1). Catalysed by molybdopterin molybdotransferase: moeA (BL00556).

Reaction sequence 13:
1. IMP => N6-(1,2-Dicarboxyethyl)-AMP. GTP + IMP + L-Aspartate <=> GDP + Orthophosphate + N6-(1,2-Dicarboxyethyl)-AMP (R01135, EC 6.3.4.4). Catalysed by adenylosuccinate synthase: purA (BL03156).
2. N6-(1,2-Dicarboxyethyl)-AMP => AMP. N6-(1,2-Dicarboxyethyl)-AMP <=> Fumarate + AMP (R01083, EC 4.3.2.2). Catalysed by adenylosuccinate lyase: purB (BL01478).
3. AMP => ADP. ATP + AMP <=> 2 ADP (R00127, EC 2.7.4.3). Catalysed by adenylate kinase: adk (BL01030).
4. ADP => ATP. ATP + NDP <=> ADP + Nucleoside triphosphate (R00331, EC 2.7.4.6). Catalysed by nucleoside-diphosphate kinase: ndk.

Reaction sequence 14:
1. Tetrahydrofolate => 5,10-Methylenetetrahydrofolate. 5,10-Methylenetetrahydrofolate + Glycine + H2O <=> Tetrahydrofolate + L-Serine (R00945, EC 2.1.2.1). Catalysed by glycine hydroxymethyltransferase: glyA (BL03991).
2. 5,10-Methylenetetrahydrofolate <=> 5,10-Methenyltetrahydrofolate. 5,10-Methylenetetrahydrofolate + NADP+ <=> 5,10-Methenyltetrahydrofolate + NADPH (R01220, EC 1.5.1.5). Catalysed by methylenetetrahydrofolate dehydrogenase (NADP+) / methenyltetrahydrofolate cyclohydrolase: folD (BL01527).
3. 5,10-Methenyltetrahydrofolate <=> 10-Formyltetrahydrofolate. 5,10-Methenyltetrahydrofolate + H2O <=> 10-Formyltetrahydrofolate + H+ (R01655, EC 3.5.4.9). Catalysed by methylenetetrahydrofolate dehydrogenase (NADP+) / methenyltetrahydrofolate cyclohydrolase: folD.
4. 10-Formyltetrahydrofolate => Tetrahydrofolate. Tetrahydrofolate + Formate + ATP <=> ADP + Orthophosphate + 10-Formyltetrahydrofolate (R00943, EC 6.3.4.3). Catalysed by formate--tetrahydrofolate ligase: BL01370.

Reaction sequence 15:
1. Octanoyl-[acp] => [Glycine cleavage system H]-N6-octanoyl-L-lysine. Octanoyl-[acp] + Glycine cleavage system H <=> [Glycine cleavage system H]-N6-octanoyl-L-lysine + Acyl-carrier protein (R12428, EC 2.3.1.181). Catalysed by lipoyl(octanoyl) transferase: yqhM (BL01548).
2. [Glycine cleavage system H]-N6-octanoyl-L-lysine => Dihydrolipoylprotein. [Glycine cleavage system H]-N6-octanoyl-L-lysine + [Fe-S] cluster scaffold protein carrying a [4Fe-4S]2+ cluster + 2 S-Adenosyl-L-methionine + 2 Reduced [2Fe-2S] ferredoxin + 8 H+ <=> Dihydrolipoylprotein + [Fe-S] cluster scaffold protein + 2 Hydrogen sulfide + 4 Fe2+ + 2 L-Methionine + 2 5'-Deoxyadenosine + 2 Oxidized [2Fe-2S] ferredoxin (R12424, EC 2.8.1.8). Catalysed by lipoyl synthase: lipA (BL02143).
3. Dihydrolipoylprotein => Enzyme N6-(dihydrolipoyl)lysine. Dihydrolipoylprotein + Lipoyl-carrier protein E2 <=> Glycine cleavage system H + Enzyme N6-(dihydrolipoyl)lysine (R12432, EC 2.3.1.204). Catalysed by lipoyl-[GcvH]:protein N-lipoyltransferase: ywfL (BL03912).

Reaction sequence 16:
1. L-Glutamate => L-Glutamyl-tRNA(Glu). tRNA(Glu) + L-Glutamate + ATP <=> L-Glutamyl-tRNA(Glu) + Diphosphate + AMP (R05578, EC 6.1.1.24). Catalysed by nondiscriminating glutamyl-tRNA synthetase: gltX (BL03267).
2. L-Glutamyl-tRNA(Glu) => (S)-4-Amino-5-oxopentanoate. Reaction R04109 (hemA), as in step 1 of reaction sequence 3.
3. (S)-4-Amino-5-oxopentanoate => 5-Aminolevulinate. Reaction R02272 (hemL, gsaB), as in step 2 of reaction sequence 3.
4. 5-Aminolevulinate => Porphobilinogen. Reaction R00036 (hemB), as in step 3 of reaction sequence 3.
5. Porphobilinogen => Hydroxymethylbilane. Reaction R00084 (hemC), as in step 4 of reaction sequence 3.
6. Hydroxymethylbilane => Uroporphyrinogen III. Reaction R03165 (yjjA, hemD, nasF), as in step 5 of reaction sequence 3.
7. Uroporphyrinogen III => Coproporphyrinogen III. Reaction R03197 (hemE), as in step 6 of reaction sequence 3.
8. Coproporphyrinogen III => Protoporphyrinogen IX. Coproporphyrinogen III + 2 S-Adenosyl-L-methionine <=> Protoporphyrinogen IX + 2 CO2 + 2 L-Methionine + 2 5'-Deoxyadenosine (R06895, EC 1.3.98.3). Catalysed by oxygen-independent coproporphyrinogen III oxidase: hemN (BL02093), hemZ (BL02869).
9. Protoporphyrinogen IX => Protoporphyrin. Protoporphyrinogen IX + 3 Oxygen <=> Protoporphyrin + 3 Hydrogen peroxide (R03222, EC 1.3.3.4). Catalysed by protoporphyrinogen/coproporphyrinogen III oxidase: hemY.
10. Protoporphyrin => Heme. Protoporphyrin + Fe2+ <=> Heme + 2 H+ (R00310, EC 4.98.1.1). Catalysed by protoporphyrin/coproporphyrin ferrochelatase: BL00949, hemH.

Reaction sequence 17 (genes listed for only part of it):
1. Malonyl-[acyl-carrier protein] => Malonyl-[acp] methyl ester. Reaction R09543. No gene is listed for this step.
2. Malonyl-[acp] methyl ester => 3-Ketoglutaryl-[acp] methyl ester. Malonyl-[acp] methyl ester + Malonyl-[acyl-carrier protein] <=> 3-Ketoglutaryl-[acp] methyl ester + CO2 + Acyl-carrier protein (R10115, EC 2.3.1.179). Catalysed by 3-oxoacyl-[acyl-carrier-protein] synthase II: fabF (BL03314).
3. 3-Ketoglutaryl-[acp] methyl ester => 3-Hydroxyglutaryl-[acp] methyl ester. 3-Ketoglutaryl-[acp] methyl ester + NADPH + H+ <=> 3-Hydroxyglutaryl-[acp] methyl ester + NADP+ (R10116, EC 1.1.1.100). Catalysed by 3-oxoacyl-[acyl-carrier protein] reductase: ytkK (BL00414), BL00743, ymfI (BL01199), yusR (BL01678), fabG (BL02315), BL02426, yvaG (BL03119), BL03573.
4. 3-Hydroxyglutaryl-[acp] methyl ester => Enoylglutaryl-[acp] methyl ester. 3-Hydroxyglutaryl-[acp] methyl ester <=> Enoylglutaryl-[acp] methyl ester + H2O (R10117, EC 4.2.1.59). Catalysed by 3-hydroxyacyl-[acyl-carrier-protein] dehydratase: fabZ (BL02496).
5. Enoylglutaryl-[acp] methyl ester => Glutaryl-[acp] methyl ester. Enoylglutaryl-[acp] methyl ester + NADPH + H+ <=> Glutaryl-[acp] methyl ester + NADP+ (R10118, EC 1.3.1.10). Catalysed by enoyl-[acyl-carrier protein] reductase I: fabI (BL05113).
6. Glutaryl-[acp] methyl ester => 3-Ketopimeloyl-[acp] methyl ester. Glutaryl-[acp] methyl ester + Malonyl-[acyl-carrier protein] <=> 3-Ketopimeloyl-[acp] methyl ester + CO2 + Acyl-carrier protein (R10119, EC 2.3.1.179). Catalysed by 3-oxoacyl-[acyl-carrier-protein] synthase II: fabF.
7. 3-Ketopimeloyl-[acp] methyl ester => 3-Hydroxypimeloyl-[acp] methyl ester. 3-Ketopimeloyl-[acp] methyl ester + NADPH + H+ <=> 3-Hydroxypimeloyl-[acp] methyl ester + NADP+ (R10120, EC 1.1.1.100). Catalysed by 3-oxoacyl-[acyl-carrier protein] reductase: ytkK, BL00743, ymfI, yusR, fabG, BL02426, yvaG, BL03573.
8. 3-Hydroxypimeloyl-[acp] methyl ester => Enoylpimeloyl-[acp] methyl ester. 3-Hydroxypimeloyl-[acp] methyl ester <=> Enoylpimeloyl-[acp] methyl ester + H2O (R10121, EC 4.2.1.59). Catalysed by 3-hydroxyacyl-[acyl-carrier-protein] dehydratase: fabZ.
9. Enoylpimeloyl-[acp] methyl ester => Pimeloyl-[acyl-carrier protein] methyl ester. Enoylpimeloyl-[acp] methyl ester + NADPH + H+ <=> Pimeloyl-[acyl-carrier protein] methyl ester + NADP+ (R10122, EC 1.3.1.10). Catalysed by enoyl-[acyl-carrier protein] reductase I: fabI.
10. Pimeloyl-[acyl-carrier protein] methyl ester => Pimeloyl-[acyl-carrier protein]. Reaction R09725. No gene is listed for this step.

Reaction sequence 18:
1. L-Glutamine => Carbamoyl phosphate. 2 ATP + L-Glutamine + HCO3- + H2O <=> 2 ADP + Orthophosphate + L-Glutamate + Carbamoyl phosphate (R00575, EC 6.3.5.5). Catalysed by carbamoyl-phosphate synthase large subunit: pyrAB (BL02276), carB (BL03246); carbamoyl-phosphate synthase small subunit: pyrAA (BL02275), carA (BL03245).
2. Carbamoyl phosphate => N-Carbamoyl-L-aspartate. Carbamoyl phosphate + L-Aspartate <=> Orthophosphate + N-Carbamoyl-L-aspartate (R01397, EC 2.1.3.2). Catalysed by aspartate carbamoyltransferase catalytic subunit: pyrB (BL02273).
3. N-Carbamoyl-L-aspartate => (S)-Dihydroorotate. (S)-Dihydroorotate + H2O <=> N-Carbamoyl-L-aspartate (R01993, EC 3.5.2.3). Catalysed by dihydroorotase: pyrC (BL02274).
4. (S)-Dihydroorotate => Orotate. (S)-Dihydroorotate + NAD+ <=> Orotate + H+ + NADH (R01869, EC 1.3.1.14). Catalysed by dihydroorotate dehydrogenase electron transfer subunit: pyrK (BL02277); dihydroorotate dehydrogenase (NAD+) catalytic subunit: pyrD (BL02278).
5. Orotate + 5-Phospho-alpha-D-ribose 1-diphosphate => Orotidine 5'-phosphate. Orotidine 5'-phosphate + Diphosphate <=> Orotate + 5-Phospho-alpha-D-ribose 1-diphosphate (R01870, EC 2.4.2.10). Catalysed by orotate phosphoribosyltransferase: pyrE (BL02280).
6. Orotidine 5'-phosphate => UMP. Orotidine 5'-phosphate <=> UMP + CO2 (R00965, EC 4.1.1.23). Catalysed by orotidine-5'-phosphate decarboxylase: pyrF (BL02279).

Further reactions:
4-Hydroxy-3-polyprenylbenzoate => 2-Polyprenylphenol. 2-Polyprenylphenol + CO2 <=> 4-Hydroxy-3-polyprenylbenzoate (R04985, EC 4.1.1.98). Catalysed by flavin prenyltransferase: yclB (BL01740).
2-Methoxy-6-all-trans-polyprenyl-1,4-benzoquinol => 5-Methoxy-2-methyl-3-(all-trans-polyprenyl)benzene-1,4-diol. S-Adenosyl-L-methionine + 2-Methoxy-6-all-trans-polyprenyl-1,4-benzoquinol <=> S-Adenosyl-L-homocysteine + 5-Methoxy-2-methyl-3-(all-trans-polyprenyl)benzene-1,4-diol (R09737, EC 2.1.1.201). Catalysed by demethylmenaquinone methyltransferase / 2-methoxy-6-polyprenyl-1,4-benzoquinol methylase: menH.
Cob(II)yrinate a,c diamide => Adenosyl cobyrinate a,c diamide. 2 ATP + 2 Cob(II)yrinate a,c diamide + [Reduced NADPH---hemoprotein reductase] <=> 2 Triphosphate + 2 Adenosyl cobyrinate a,c diamide + [Oxidized NADPH---hemoprotein reductase] (R12184, EC 2.5.1.17). Catalysed by cob(I)alamin adenosyltransferase: yvqK (BL00723).
D-Fructose 6-phosphate => D-Mannose 6-phosphate. D-Mannose 6-phosphate <=> D-Fructose 6-phosphate (R00772, EC 5.3.1.8). Catalysed by mannose-6-phosphate isomerase: manA (BL00290), pmi (BL02466).
D-Glucose 1-phosphate => UDP-glucose. UTP + D-Glucose 1-phosphate <=> Diphosphate + UDP-glucose (R00289, EC 2.7.7.9). Catalysed by UTP--glucose-1-phosphate uridylyltransferase: gtaB (BL02431), yngB (BL02664).
UDP-glucose => UDP-glucuronate. UDP-glucose + H2O + 2 NAD+ <=> UDP-glucuronate + 2 NADH + 2 H+ (R00286, EC 1.1.1.22). Catalysed by UDPglucose 6-dehydrogenase: tuaD (BL03352).
2-Oxo-3-hydroxy-4-phosphobutanoate <=> O-Phospho-4-hydroxy-L-threonine. O-Phospho-4-hydroxy-L-threonine + 2-Oxoglutarate <=> 2-Oxo-3-hydroxy-4-phosphobutanoate + L-Glutamate (R05085, EC 2.6.1.52). Catalysed by phosphoserine aminotransferase: serC (BL05093).
Thiamin monophosphate => Thiamine. Thiamin monophosphate + H2O <=> Thiamine + Orthophosphate (R02135, EC 3.1.3.1). Catalysed by alkaline phosphatase: phoB.
Thiamine => Thiamin diphosphate. ATP + Thiamine <=> AMP + Thiamin diphosphate (R00619, EC 2.7.6.2). Catalysed by thiamine pyrophosphokinase: thiN (BL02306).
Pimelate => Pimeloyl-CoA. ATP + Pimelate + CoA <=> AMP + Diphosphate + Pimeloyl-CoA (R03209, EC 6.2.1.14). Catalysed by 6-carboxyhexanoate--CoA ligase: bioW (BL02411).
Phosphoenolpyruvate => (2R)-O-Phospho-3-sulfolactate. (2R)-O-Phospho-3-sulfolactate <=> Sulfite + Phosphoenolpyruvate (R07476, EC 4.4.1.19). Catalysed by phosphosulfolactate synthase: yitD (BL02005).
Long-chain acyl-[acyl-carrier protein] => Pimeloyl-[acyl-carrier protein]. Long-chain acyl-[acyl-carrier protein] + 2 Reduced flavodoxin + 3 Oxygen <=> Pimeloyl-[acyl-carrier protein] + n-Alkanal + 2 Oxidized flavodoxin + 3 H2O (R10123, EC 1.14.14.46). Catalysed by pimeloyl-[acyl-carrier protein] synthase: bioI (BL00957).
3-Aminopropanal => beta-Alanine. 3-Aminopropanal + NAD+ + H2O <=> beta-Alanine + NADH + H+ (R00904, EC 1.2.1.3). Catalysed by aldehyde dehydrogenase (NAD+): dhaS (BL00585), ywdH (BL03952).
8-Amino-7-(carboxyamino)nonanoate => Dethiobiotin. 8-Amino-7-(carboxyamino)nonanoate + ATP <=> Dethiobiotin + ADP + Orthophosphate (R12934, EC 6.3.3.3). Catalysed by dethiobiotin synthetase: bioD.
[Lipoyl-carrier protein E2]-N6-octanoyl-L-lysine => Enzyme N6-(dihydrolipoyl)lysine. [Lipoyl-carrier protein E2]-N6-octanoyl-L-lysine + [Fe-S] cluster scaffold protein carrying a [4Fe-4S]2+ cluster + 2 S-Adenosyl-L-methionine + 2 Reduced [2Fe-2S] ferredoxin + 8 H+ <=> Enzyme N6-(dihydrolipoyl)lysine + [Fe-S] cluster scaffold protein + 2 Hydrogen sulfide + 4 Fe2+ + 2 L-Methionine + 2 5'-Deoxyadenosine + 2 Oxidized [2Fe-2S] ferredoxin (R12423, EC 2.8.1.8). Catalysed by lipoyl synthase: lipA.
Fe-coproporphyrin III => Heme. Fe-coproporphyrin III + 2 S-Adenosyl-L-methionine <=> Heme + 2 CO2 + 2 5'-Deoxyadenosine + 2 L-Methionine (R12002, EC 1.3.98.6). Catalysed by AdoMet-dependent heme synthase: BL01169.
D-Ribose 5-phosphate + D-Glyceraldehyde 3-phosphate + L-Glutamine => Pyridoxal phosphate. D-Ribose 5-phosphate + D-Glyceraldehyde 3-phosphate + L-Glutamine <=> Pyridoxal phosphate + L-Glutamate + 3 H2O + Orthophosphate (R10089, EC 4.3.3.6). Catalysed by pyridoxal 5'-phosphate synthase pdxS subunit: pdxS (BL02353); pyridoxal 5'-phosphate synthase pdxT subunit: pdxT (BL02354).
4-Amino-4-deoxychorismate => 4-Aminobenzoate. 4-Amino-4-deoxychorismate <=> 4-Aminobenzoate + Pyruvate (R05553, EC 4.1.3.38). Catalysed by 4-amino-4-deoxychorismate lyase: pabC (BL00860).
Phylloquinone => Phylloquinol. Phylloquinone + NADH + H+ <=> Phylloquinol + NAD+ (R03816, EC 1.6.5.2). Catalysed by NAD(P)H dehydrogenase (quinone): BL03025; NAD(P)H dehydrogenase (quinone): BL02638, yhcB (BL03186); NAD(P)H dehydrogenase (quinone): BL07000.
Heme => Heme O. Heme + H2O + trans,trans-Farnesyl diphosphate <=> Heme O + Diphosphate (R07411, EC 2.5.1.141). Catalysed by heme o synthase: ctaB (BL02979).
Heme O => Heme A. Heme O + H2O + 2 Acceptor <=> Heme A + 2 Reduced acceptor (R07412, EC 1.17.99.9). Catalysed by heme a synthase: ctaA (BL02999).
GTP => 7,8-Dihydroneopterin 3'-triphosphate. GTP + H2O <=> 7,8-Dihydroneopterin 3'-triphosphate + Formate (R00424, EC 3.5.4.16). Catalysed by GTP cyclohydrolase IA: mtrA; GTP cyclohydrolase IB: yciA.
7,8-Dihydroneopterin 3'-triphosphate => 6-Pyruvoyltetrahydropterin. 7,8-Dihydroneopterin 3'-triphosphate <=> 6-Pyruvoyltetrahydropterin + Triphosphate (R04286, EC 4.2.3.12). Catalysed by 6-pyruvoyltetrahydropterin/6-carboxytetrahydropterin synthase: queD (BL03547).
4-Methyl-5-(2-phosphooxyethyl)thiazole + 4-Amino-5-hydroxymethyl-2-methylpyrimidine diphosphate => Thiamin monophosphate. 4-Amino-5-hydroxymethyl-2-methylpyrimidine diphosphate + 4-Methyl-5-(2-phosphooxyethyl)thiazole <=> Diphosphate + Thiamin monophosphate (R03223, EC 2.5.1.3). Catalysed by thiamine-phosphate pyrophosphorylase: thiE.
Menaquinone => Menaquinol. Menaquinone + H+ + NADH <=> Menaquinol + NAD+ (R02964, EC 1.6.5.2). Catalysed by NAD(P)H dehydrogenase (quinone): BL03025; NAD(P)H dehydrogenase (quinone): BL02638, yhcB; NAD(P)H dehydrogenase (quinone): BL07000.
NAD+ => NADP+. ATP + NAD+ <=> ADP + NADP+ (R00104, EC 2.7.1.23). Catalysed by NAD+ kinase: ppnK2 (BL00367), ppnK1 (BL05111).
Dihydrofolate <=> Folate. Dihydrofolate + NAD+ <=> Folate + NADH + H+ (R02235, EC 1.5.1.3). Catalysed by dihydrofolate reductase: dfrA.
Folate => Tetrahydrofolate. Tetrahydrofolate + 2 NAD+ <=> Folate + 2 NADH + 2 H+ (R00937, EC 1.5.1.3). Catalysed by dihydrofolate reductase: dfrA.
Tetrahydrofolate <=> THF-L-glutamate. ATP + Tetrahydrofolate + L-Glutamate <=> ADP + Orthophosphate + THF-L-glutamate (R00942, EC 6.3.2.17). Catalysed by dihydrofolate synthase / folylpolyglutamate synthase: folC.
Folate => Tetrahydrofolate. Tetrahydrofolate + 2 NADP+ <=> Folate + 2 NADPH + 2 H+ (R00940, EC 1.5.1.3). Catalysed by dihydrofolate reductase: dfrA.
Dihydrofolate <=> Folate. Dihydrofolate + NADP+ <=> Folate + NADPH + H+ (R02236, EC 1.5.1.3). Catalysed by dihydrofolate reductase: dfrA.
Thiamine => 5-(2-Hydroxyethyl)-4-methylthiazole + 4-Amino-5-hydroxymethyl-2-methylpyrimidine. Thiamine + H2O <=> 4-Amino-5-hydroxymethyl-2-methylpyrimidine + 5-(2-Hydroxyethyl)-4-methylthiazole + H+ (R02133, EC 3.5.99.2). Catalysed by thiaminase (transcriptional activator TenA): tenA (BL01592), BL02647.
4-Amino-5-hydroxymethyl-2-methylpyrimidine => 4-Amino-2-methyl-5-(phosphooxymethyl)pyrimidine. ATP + 4-Amino-5-hydroxymethyl-2-methylpyrimidine <=> ADP + 4-Amino-2-methyl-5-(phosphooxymethyl)pyrimidine (R03471, EC 2.7.1.49). Catalysed by hydroxymethylpyrimidine/phosphomethylpyrimidine kinase: yjbV.
5-(2-Hydroxyethyl)-4-methylthiazole => 4-Methyl-5-(2-phosphooxyethyl)thiazole. ATP + 5-(2-Hydroxyethyl)-4-methylthiazole <=> ADP + 4-Methyl-5-(2-phosphooxyethyl)thiazole (R04448, EC 2.7.1.50). Catalysed by hydroxyethylthiazole kinase: thiM (BL03865).
Enzyme N6-(dihydrolipoyl)lysine <=> Enzyme N6-(lipoyl)lysine. Enzyme N6-(dihydrolipoyl)lysine + NAD+ <=> Enzyme N6-(lipoyl)lysine + NADH + H+ (R07618, EC 1.8.1.4). Catalysed by dihydrolipoyl dehydrogenase: bfmBC (BL01503), pdhD (BL01619), acoL (BL03015).
Pyridoxal <=> Pyridoxal phosphate. ATP + Pyridoxal <=> ADP + Pyridoxal phosphate (R00174, EC 2.7.1.35). Catalysed by pyridoxine kinase: thiD (BL03951).
L-Methionine => S-Adenosyl-L-methionine. Orthophosphate + Diphosphate + S-Adenosyl-L-methionine <=> ATP + L-Methionine + H2O (R00177, EC 2.5.1.6). Catalysed by S-adenosylmethionine synthetase: metK (BL02632).
Nicotinate => Nicotinate D-ribonucleotide. Nicotinate D-ribonucleotide + Diphosphate + ADP + Orthophosphate <=> Nicotinate + 5-Phospho-alpha-D-ribose 1-diphosphate + ATP + H2O + H+ (R01724, EC 6.3.4.21). Catalysed by nicotinate phosphoribosyltransferase: yueK (BL02611).
Cob(I)alamin => Cobamide coenzyme. ATP + Cob(I)alamin <=> Triphosphate + Cobamide coenzyme (R01492, EC 2.5.1.17). Catalysed by cob(I)alamin adenosyltransferase: yvqK.
Pyridoxine <=> Pyridoxine phosphate. ATP + Pyridoxine <=> ADP + Pyridoxine phosphate (R01909, EC 2.7.1.35). Catalysed by pyridoxine kinase: thiD.
L-Cysteine => [Enzyme]-S-sulfanylcysteine. [Enzyme]-cysteine + L-Cysteine <=> [Enzyme]-S-sulfanylcysteine + L-Alanine (R07460, EC 2.8.1.7). Catalysed by cysteine desulfurase: nifZ (BL00432), nifS (BL01136), yrvO (BL02040).
Octanoic acid => [Lipoyl-carrier protein E2]-N6-octanoyl-L-lysine. ATP + Octanoic acid + Lipoyl-carrier protein E2 <=> [Lipoyl-carrier protein E2]-N6-octanoyl-L-lysine + AMP + Diphosphate (R12429, EC 6.3.1.20). Catalysed by lipoate---protein ligase: yhfJ (BL01079).
7,8-Dihydrobiopterin => Tetrahydrobiopterin. Tetrahydrobiopterin + NADP+ <=> 7,8-Dihydrobiopterin + NADPH + H+ (R11765, EC 1.5.1.3). Catalysed by dihydrofolate reductase: dfrA.
THF-polyglutamate <=> THF-polyglutamate. ATP + THF-polyglutamate(n) + L-Glutamate <=> ADP + Orthophosphate + THF-polyglutamate(n+1) (R04241, EC 6.3.2.17). Catalysed by dihydrofolate synthase / folylpolyglutamate synthase: folC.

This pathway is Biosynthesis of cofactors - Bacillus licheniformis ATCC 14580.
KEGG pathway bli01240

Modules complete in this genome:
Riboflavin biosynthesis, plants and bacteria, GTP => riboflavin/FMN/FAD (M00125)
Tetrahydrofolate biosynthesis, GTP => THF (M00126)
Adenine ribonucleotide biosynthesis, IMP => ADP,ATP (M00049)
Pyrimidine ribonucleotide biosynthesis, UMP => UDP/UTP,CDP/CTP (M00052)
C1-unit interconversion, prokaryotes (M00140)
NAD biosynthesis, aspartate => quinolinate => NAD (M00115)
Menaquinone biosynthesis, chorismate (+ polyprenyl-PP) => menaquinol (M00116)
Pantothenate biosynthesis, valine/L-aspartate => pantothenate (M00119)
Coenzyme A biosynthesis, pantothenate => CoA (M00120)
Biotin biosynthesis, pimeloyl-ACP/CoA => biotin (M00123)
Biotin biosynthesis, BioI pathway, long-chain-acyl-ACP => pimeloyl-ACP => biotin (M00573)
Biotin biosynthesis, BioW pathway, pimelate => pimeloyl-CoA => biotin (M00577)
Siroheme biosynthesis, glutamyl-tRNA => siroheme (M00846)
Lipoic acid biosynthesis, animals and bacteria, octanoyl-ACP => dihydrolipoyl-H => dihydrolipoyl-E2 (M00883)
Molybdenum cofactor biosynthesis, GTP => molybdenum cofactor (M00880)
Heme biosynthesis, bacteria, glutamyl-tRNA => coproporphyrin III => heme (M00926)
Pyridoxal phosphate biosynthesis, R5P + glyceraldehyde-3P + glutamine => pyridoxal-P (M00916)
Thiamine biosynthesis, prokaryotes, AIR (+ DXP/glycine) => TMP/TPP (M00895)
